Nucleotide Salvage Pathway in Escherichia coli str. K-12 substr. MG1655
Subsystem of E. coli pgi21h (JBEI/jqmm), a genome-scale metabolic model of Escherichia coli str. K-12 substr. MG1655. It holds 86 reactions and 37 genes.

1. Adenylate kinase, EC 2.7.4.3
   AMP + ATP <=> 2 ADP  (cytosol)
   Genes: adk [b0474]

2. Adentylate kinase (GTP), EC 2.7.4.10, 2.7.4.4
   AMP + GTP <=> ADP + GDP  (cytosol)
   Genes: adk [b0474]

3. Adentylate kinase (ITP)
   AMP + ITP <=> ADP + IDP  (cytosol)
   Genes: adk [b0474]

4. Adenylate cyclase, EC 4.6.1.1
   ATP => cAMP + Diphosphate  (cytosol)
   Genes: cyaA [b3806]

5. AMP nucleosidase, EC 3.2.2.4
   AMP + H2O => Adenine + alpha D Ribose 5 phosphate  (cytosol)
   Genes: amn [b1982]

6. Adenine deaminase, EC 3.5.4.2
   Adenine + H + H2O => Hypoxanthine + Ammonium  (cytosol)
   Genes: adeD [b3665]

7. Hypoxanthine phosphoribosyltransferase (Hypoxanthine), EC 2.4.2.8
   Hypoxanthine + 5 Phospho alpha D ribose 1 diphosphate => IMP + Diphosphate  (cytosol)
   Genes: gpt [b0238] or hpt [b0125]

8. 5'-nucleotidase (IMP), EC 3.1.3.5, 3.1.3.99
   H2O + IMP => Inosine + Phosphate  (cytosol)
   Genes: ushA [b0480]

9. Insosine kinase, EC 2.7.1.73
   ATP + Inosine => ADP + H + IMP  (cytosol)
   Genes: gsk [b0477]

10. Purine-nucleoside phosphorylase (Inosine), EC 2.4.2.1, 2.4.2.15
   Inosine + Phosphate <=> Hypoxanthine + alpha D Ribose 1 phosphate  (cytosol)
   Genes: xapA [b2407] or deoD [b4384]

11. Purine-nucleoside phosphorylase (Deoxyinosine), EC 2.4.2.1, 2.4.2.4
   Deoxyinosine + Phosphate <=> 2 Deoxy D ribose 1 phosphate + Hypoxanthine  (cytosol)
   Genes: xapA [b2407] or deoD [b4384]

12. Deoxyuridine phosphorylase, EC 2.4.2.1, 2.4.2.2, 2.4.2.3
   Deoxyuridine + Phosphate <=> 2 Deoxy D ribose 1 phosphate + Uracil  (cytosol)
   Genes: deoA [b4382] or deoD [b4384]

13. Purine-nucleoside phosphorylase (Deoxyadenosine), EC 2.4.2.1
   Deoxyadenosine + Phosphate <=> 2 Deoxy D ribose 1 phosphate + Adenine  (cytosol)
   Genes: xapA [b2407] or deoD [b4384]

14. Purine-nucleoside phosphorylase (Deoxyguanosine), EC 2.4.2.1, 2.4.2.4
   Deoxyguanosine + Phosphate <=> 2 Deoxy D ribose 1 phosphate + Guanine  (cytosol)
   Genes: xapA [b2407] or deoD [b4384]

15. Thymidine phosphorylase, EC 2.4.2.2, 2.4.2.4
   Phosphate + Thymidine <=> 2 Deoxy D ribose 1 phosphate + Thymine  (cytosol)
   Genes: deoA [b4382]

16. Guanine deaminase, EC 3.5.4.3
   Guanine + H + H2O => Ammonium + Xanthine  (cytosol)
   Genes: guaD [b2883]

17. Purine-nucleoside phosphorylase (Xanthosine), EC 2.4.2.-, 2.4.2.1
   Phosphate + Xanthosine <=> alpha D Ribose 1 phosphate + Xanthine  (cytosol)
   Genes: xapA [b2407] or deoD [b4384]

18. Purine-nucleoside phosphorylase (Adenosine), EC 2.4.2.1
   Adenosine + Phosphate <=> Adenine + alpha D Ribose 1 phosphate  (cytosol)
   Genes: xapA [b2407] or deoD [b4384]

19. Adenine phosphoribosyltransferase, EC 2.4.2.7, 2.4.2.8
   Adenine + 5 Phospho alpha D ribose 1 diphosphate => AMP + Diphosphate  (cytosol)
   Genes: apt [b0469]

20. Purine-nucleoside phosphorylase (Guanosine), EC 2.4.2.1, 2.4.2.15
   Guanosine + Phosphate <=> Guanine + alpha D Ribose 1 phosphate  (cytosol)
   Genes: xapA [b2407] or deoD [b4384]

21. Guanine phosphoribosyltransferase, EC 2.4.2.22, 2.4.2.7, 2.4.2.8
   Guanine + 5 Phospho alpha D ribose 1 diphosphate => GMP + Diphosphate  (cytosol)
   Genes: gpt [b0238] or hpt [b0125]

22. Guanylate kinase (GMP:ATP), EC 2.7.4.8
   ATP + GMP <=> ADP + GDP  (cytosol)
   Genes: gmk [b3648]

23. 5'-nucleotidase (GMP), EC 3.1.3.5
   GMP + H2O => Guanosine + Phosphate  (cytosol)
   Genes: ushA [b0480]

24. Guanosine kinase, EC 2.7.1.73
   ATP + Guanosine => ADP + GMP + H  (cytosol)
   Genes: gsk [b0477]

25. Pyrimidine-nucleoside phosphorylase (uracil), EC 2.4.2.2, 2.4.2.3
   Phosphate + Uridine <=> alpha D Ribose 1 phosphate + Uracil  (cytosol)
   Genes: udp [b3831]

26. Uracil phosphoribosyltransferase, EC 2.4.2.9
   5 Phospho alpha D ribose 1 diphosphate + Uracil => Diphosphate + UMP  (cytosol)
   Genes: upp [b2498]

27. 5'-nucleotidase (UMP), EC 3.1.3.5
   H2O + UMP => Phosphate + Uridine  (cytosol)
   Genes: ushA [b0480]

28. Uridine kinase (GTP:Uridine), EC 2.7.1.48
   GTP + Uridine => GDP + H + UMP  (cytosol)
   Genes: udk [b2066]

29. UMP kinase, EC 2.7.4.14, 2.7.4.22, 2.7.4.4
   ATP + UMP <=> ADP + UDP  (cytosol)
   Genes: cmk [b0910] or pyrH [b0171]

30. Xanthine phosphoribosyltransferase, EC 2.4.2.22, 2.4.2.8
   5 Phospho alpha D ribose 1 diphosphate + Xanthine => Diphosphate + Xanthosine 5 phosphate  (cytosol)
   Genes: gpt [b0238]

31. 5'-nucleotidase (XMP), EC 3.1.3.5
   H2O + Xanthosine 5 phosphate => Phosphate + Xanthosine  (cytosol)
   Genes: ushA [b0480]

32. Ap4A hydrolase, EC 3.6.1.41
   P1 P4 Bis 5 adenosyl tetraphosphate + H2O => 2 ADP + 2 H  (cytosol)
   Genes: apaH [b0049]

33. Ap5A hydrolase, EC 3.6.1.61
   P1 P5 Bis 5 adenosyl pentaphosphate + H2O => ADP + ATP + 2 H  (cytosol)
   Genes: apaH [b0049]

34. CMP nucleosidase, EC 3.2.2.10
   CMP + H2O => Cytosine + alpha D Ribose 5 phosphate  (cytosol)

35. Cytosine deaminase, EC 3.5.4.1
   Cytosine + H + H2O => Ammonium + Uracil  (cytosol)
   Genes: codA [b0337]

36. Cytidylate kinase (CMP), EC 2.7.4.14, 2.7.4.25
   ATP + CMP <=> ADP + CDP  (cytosol)
   Genes: cmk [b0910]

37. Nucleoside-diphosphate kinase (ATP:CDP), EC 2.7.4.6
   ATP + CDP <=> ADP + CTP  (cytosol)
   Genes: ndk [b2518]

38. Nucleoside triphosphate pyrophosphorylase (ctp), EC 3.6.1.65, 3.6.1.8, 3.6.1.9
   CTP + H2O => CMP + H + Diphosphate  (cytosol)
   Genes: mazG [b2781]

39. Ribonucleoside triphosphate reductase  CTP, EC 1.17.4.2
   CTP + Reduced thioredoxin => dCTP + H2O + Oxidized thioredoxin  (cytosol)
   Genes: nrdD [b4238]

40. DCTP deaminase, EC 3.5.4.13
   dCTP + H + H2O => dUTP + Ammonium  (cytosol)
   Genes: dcd [b2065]

41. DUTP diphosphatase, EC 3.6.1.-, 3.6.1.23, 3.6.1.9
   dUTP + H2O => dUMP + H + Diphosphate  (cytosol)
   Genes: dut [b3640]

42. 5'-nucleotidase (dUMP), EC 3.1.3.5, 3.1.3.89
   dUMP + H2O => Deoxyuridine + Phosphate  (cytosol)
   Genes: ushA [b0480]

43. Deoxyuridine kinase (ATP:Deoxyuridine), EC 2.7.1.145, 2.7.1.21
   ATP + Deoxyuridine => ADP + dUMP + H  (cytosol)
   Genes: tdk [b1238]

44. Thymidylate synthase, EC 2.1.1.45
   dUMP + 5 10 Methylenetetrahydrofolate => 7 8 Dihydrofolate + dTMP  (cytosol)
   Genes: thyA [b2827]

45. DTMP kinase, EC 2.7.4.12, 2.7.4.13, 2.7.4.9
   ATP + dTMP <=> ADP + dTDP  (cytosol)
   Genes: tmk [b1098]

46. Nucleoside-diphosphate kinase (ATP:dTDP), EC 2.7.4.6
   ATP + dTDP <=> ADP + dTTP  (cytosol)
   Genes: ndk [b2518]

47. Nucleoside triphosphate pyrophosphorylase (dttp), EC 3.6.1.19, 3.6.1.9
   dTTP + H2O => dTMP + H + Diphosphate  (cytosol)
   Genes: mazG [b2781]

48. 5'-nucleotidase (dTMP), EC 3.1.3.35, 3.1.3.5, 3.1.3.89
   dTMP + H2O => Phosphate + Thymidine  (cytosol)
   Genes: ushA [b0480]

49. Thymidine kinase (ATP:thymidine), EC 2.7.1.145, 2.7.1.21
   ATP + Thymidine => ADP + dTMP + H  (cytosol)
   Genes: tdk [b1238]

50. Uridylate kinase (dUMP), EC 2.7.4.13, 2.7.4.4, 2.7.4.9
   ATP + dUMP <=> ADP + dUDP  (cytosol)
   Genes: pyrH [b0171]

51. Nucleoside-diphosphate kinase (ATP:dUDP), EC 2.7.4.6
   ATP + dUDP <=> ADP + dUTP  (cytosol)
   Genes: ndk [b2518]

52. Nucleoside-diphosphate kinase (ATP:dCDP), EC 2.7.4.6
   ATP + dCDP <=> ADP + dCTP  (cytosol)
   Genes: ndk [b2518]

53. Nucleoside triphosphate pyrophosphorylase (dctp), EC 3.6.1.12, 3.6.1.65, 3.6.1.9
   dCTP + H2O => dCMP + H + Diphosphate  (cytosol)
   Genes: mazG [b2781]

54. Cytidylate kinase (dCMP), EC 2.7.4.13, 2.7.4.14, 2.7.4.25
   ATP + dCMP <=> ADP + dCDP  (cytosol)
   Genes: cmk [b0910]

55. 5'-nucleotidase (dCMP), EC 3.1.3.5, 3.1.3.89
   dCMP + H2O => Deoxycytidine + Phosphate  (cytosol)
   Genes: ushA [b0480]

56. Deoxycytidine deaminase, EC 3.5.4.5
   Deoxycytidine + H + H2O => Deoxyuridine + Ammonium  (cytosol)
   Genes: cdd [b2143]

57. Ribonucleoside-diphosphate reductase (CDP), EC 1.17.4.1
   CDP + Reduced thioredoxin => dCDP + H2O + Oxidized thioredoxin  (cytosol)
   Genes: (nrdA [b2234] and nrdB [b2235]) or (nrdE [b2675] and nrdF [b2676])

58. Gp4G hydrolase
   P1 P4 Bis 5 guanosyl tetraphosphate + H2O => 2 GDP + 2 H  (cytosol)
   Genes: apaH [b0049]

59. Nucleoside-diphosphate kinase (ATP:GDP), EC 2.7.4.6
   ATP + GDP <=> ADP + GTP  (cytosol)
   Genes: ndk [b2518]

60. Nucleoside-diphosphate kinase (ATP:UDP), EC 2.7.4.6
   ATP + UDP <=> ADP + UTP  (cytosol)
   Genes: ndk [b2518]

61. Nucleoside triphosphate pyrophosphorylase (utp), EC 3.6.1.8, 3.6.1.9
   H2O + UTP => H + Diphosphate + UMP  (cytosol)
   Genes: mazG [b2781]

62. Ribonucleoside triphosphate reductase  UTP, EC 1.17.4.2
   Reduced thioredoxin + UTP => dUTP + H2O + Oxidized thioredoxin  (cytosol)
   Genes: nrdD [b4238]

63. 5'-nucleotidase (CMP), EC 3.1.3.5, 3.1.3.91
   CMP + H2O => Cytidine + Phosphate  (cytosol)
   Genes: ushA [b0480]

64. Cytidine deaminase, EC 3.5.4.5
   Cytidine + H + H2O => Ammonium + Uridine  (cytosol)
   Genes: cdd [b2143]

65. Cytidine kinase (GTP), EC 2.7.1.213, 2.7.1.48
   Cytidine + GTP => CMP + GDP + H  (cytosol)
   Genes: udk [b2066]

66. 5'-nucleotidase (AMP), EC 3.1.3.5
   AMP + H2O => Adenosine + Phosphate  (cytosol)
   Genes: ushA [b0480]

67. Adenosine deaminase, EC 3.5.4.4
   Adenosine + H + H2O => Inosine + Ammonium  (cytosol)
   Genes: add [b1623]

68. Adenosine kinase, EC 2.7.1.20, 2.7.1.74
   Adenosine + ATP => ADP + AMP + H  (cytosol)
   Genes: adk [b0474]

69. Nucleoside triphosphate pyrophosphorylase (gtp), EC 3.6.1.-, 3.6.1.8, 3.6.1.9
   GTP + H2O => GMP + H + Diphosphate  (cytosol)
   Genes: mutT [b0099] or mazG [b2781]

70. Nucleoside triphosphate pyrophosphorylase (atp), EC 3.6.1.8, 3.6.1.9
   ATP + H2O => AMP + H + Diphosphate  (cytosol)
   Genes: mazG [b2781]

71. Nucleoside triphosphate tripolyhydrolase
   GTP + H2O => Guanosine + Inorganic triphosphate  (cytosol)
   Genes: dgt [b0160]

72. Ribonucleoside-diphosphate reductase (ADP), EC 1.17.4.1
   ADP + Reduced thioredoxin => dADP + H2O + Oxidized thioredoxin  (cytosol)
   Genes: nrdA [b2234] and nrdB [b2235]

73. Deoxyadenylate kinase, EC 2.7.4.11, 2.7.4.13, 2.7.4.3
   ATP + dAMP <=> ADP + dADP  (cytosol)
   Genes: adk [b0474]

74. Nucleoside-diphosphate kinase (ATP:dADP), EC 2.7.4.6
   ATP + dADP <=> ADP + dATP  (cytosol)
   Genes: ndk [b2518]

75. Nucleoside triphosphate pyrophosphorylase (datp), EC 3.6.1.19, 3.6.1.9
   dATP + H2O => dAMP + H + Diphosphate  (cytosol)
   Genes: mazG [b2781]

76. 5'-nucleotidase (dAMP), EC 3.1.3.5, 3.1.3.89
   dAMP + H2O => Deoxyadenosine + Phosphate  (cytosol)
   Genes: ushA [b0480]

77. Deoxyadenosine deaminase, EC 3.5.4.4
   Deoxyadenosine + H + H2O => Deoxyinosine + Ammonium  (cytosol)
   Genes: add [b1623]

78. Ribonucleoside-diphosphate reductase (GDP), EC 1.17.4.1
   GDP + Reduced thioredoxin => dGDP + H2O + Oxidized thioredoxin  (cytosol)
   Genes: nrdA [b2234] and nrdB [b2235]

79. Deoxyguanylate kinase (dGMP:ATP), EC 2.7.4.12, 2.7.4.13, 2.7.4.8
   ATP + dGMP <=> ADP + dGDP  (cytosol)
   Genes: gmk [b3648]

80. Nucleoside-diphosphate kinase (ATP:dGDP), EC 2.7.4.6
   ATP + dGDP <=> ADP + dGTP  (cytosol)
   Genes: ndk [b2518]

81. Nucleoside triphosphate pyrophosphorylase (dgtp), EC 3.6.1.-, 3.6.1.19, 3.6.1.9
   dGTP + H2O => dGMP + H + Diphosphate  (cytosol)
   Genes: mutT [b0099] or mazG [b2781]

82. 5'-nucleotidase (dGMP), EC 3.1.3.5, 3.1.3.89
   dGMP + H2O => Deoxyguanosine + Phosphate  (cytosol)
   Genes: ushA [b0480]

83. Nucleoside triphosphate tripolyhydrolase, EC 3.1.5.1
   dGTP + H2O => Deoxyguanosine + Inorganic triphosphate  (cytosol)
   Genes: dgt [b0160]

84. Ribonucleoside-diphosphate reductase (UDP), EC 1.17.4.1
   Reduced thioredoxin + UDP => dUDP + H2O + Oxidized thioredoxin  (cytosol)
   Genes: nrdA [b2234] and nrdB [b2235]

85. Ribonucleoside triphosphate reductase  ATP, EC 1.17.4.2
   ATP + Reduced thioredoxin => dATP + H2O + Oxidized thioredoxin  (cytosol)
   Genes: nrdD [b4238]

86. Ribonucleoside triphosphate reductase  GTP, EC 1.17.4.2
   GTP + Reduced thioredoxin => dGTP + H2O + Oxidized thioredoxin  (cytosol)
   Genes: nrdD [b4238]

Genes: add, adeD, adk, cyaA, apt, amn, apaH, codA, cdd, udk, cmk, dcd, gmk, tmk, tdk, deoA, deoD, dut, gsk, guaD, gpt, hpt, ndk, ushA, mutT, mazG, dgt, xapA, udp, nrdA, nrdB, nrdE, nrdF, nrdD, thyA, pyrH, upp